AGORA2 Coprobacillus sp D7: Fructose and mannose metabolism
Organism: Coprobacillus sp D7
9 reactions and 11 genes.

reaction | equation | compartment | EC | gene rule | PMID
D-Fructose 1-Phosphate D-Glyceraldehyde-3-Phosphate-Lyase | D-Fructose 1-phosphate <-> Dihydroxyacetone phosphate + D-Glyceraldehyde | cytosol | 4.1.2.13 | 556270.3.peg.552 | -
Rhamnulose-1-phosphate aldolase | L-Rhamnulose 1-phosphate <-> Dihydroxyacetone phosphate + (S)-lactaldehyde | cytosol | 4.1.2.19 | 556270.3.peg.248 | -
Alpha-galactosidase (EC 3.2.1.22) | H2O + mannotriose (beta-1,4) <-> D-Galactose + Melibiose | cytosol | 3.2.1.22 | 556270.3.peg.2225 | -
Phosphomannomutase | D-Mannose 1-phosphate <-> D-Mannose 6-phosphate | cytosol | 5.4.2.8 | 556270.3.peg.1630 | -
Mannose-6-Phosphate Isomerase | D-Mannose 6-phosphate <-> D-Fructose 6-phosphate | cytosol | 5.3.1.8 | 556270.3.peg.1199 or (556270.3.peg.2594 and 556270.3.peg.2595) or 556270.3.peg.977 | -
L-rhamnose isomerase | L-Rhamnose <-> L-Rhamnulose | cytosol | 5.3.1.14 | 556270.3.peg.247 | -
rhamnulokinase | ATP + L-Rhamnulose -> ADP + H+ + L-Rhamnulose 1-phosphate | cytosol | 2.7.1.5 | 556270.3.peg.246 | -
D-Sorbitol Dehydrogenase (D-Fructose Producing) | NAD+ + D-glucitol -> D-Fructose + H+ + NADH | cytosol | 1.1.1.14, 1.1.1.15 | 556270.3.peg.174 | -
Hexokinase (D-Fructose:ATP) | ATP + D-Fructose -> ADP + D-Fructose 6-phosphate + H+ | cytosol | 2.7.1.1, 2.7.1.4 | - | -

Genes: 556270.3.peg.552, 556270.3.peg.1199, 556270.3.peg.2594, 556270.3.peg.2595, 556270.3.peg.977, 556270.3.peg.2225, 556270.3.peg.1630, 556270.3.peg.247, 556270.3.peg.246, 556270.3.peg.248, 556270.3.peg.174